Nucleotide metabolism - Epidermidibacterium keratini
KEGG pathway eke01232
Organism: Epidermidibacterium keratini (Prokaryotes > Bacteria > Actinomycetota > Epidermidibacterium)
The steps and any description are KEGG's general ones. This genome's genes are matched to them by orthology.
Class: Pathway map

## Guanine ribonucleotide biosynthesis, IMP => GDP,GTP (module M00050, complete in this genome)
Step 1: IMP => Xanthosine 5'-phosphate. IMP + NAD+ + H2O <=> Xanthosine 5'-phosphate + NADH + H+ (R01130, EC 1.1.1.205). Catalysed by IMP dehydrogenase: guaB (EK0264_14865), EK0264_14870.
Step 2: Xanthosine 5'-phosphate => GMP. ATP + Xanthosine 5'-phosphate + Ammonia <=> AMP + Diphosphate + GMP (R01230, EC 6.3.5.2). Catalysed by GMP synthase (glutamine-hydrolysing): guaA (EK0264_14880). Alternatively: ATP + Xanthosine 5'-phosphate + L-Glutamine + H2O <=> AMP + Diphosphate + GMP + L-Glutamate (R01231, EC 6.3.5.2). Catalysed by GMP synthase (glutamine-hydrolysing): guaA.
Step 3: GMP <=> GDP. ATP + GMP <=> ADP + GDP (R00332, EC 2.7.4.8). Catalysed by guanylate kinase: EK0264_01000.
Step 4: GDP <=> GTP. ATP + GDP <=> ADP + GTP (R00330, EC 2.7.4.6). Catalysed by nucleoside-diphosphate kinase: EK0264_03110.

## Pyrimidine ribonucleotide biosynthesis, UMP => UDP/UTP,CDP/CTP (module M00052, complete in this genome)
Step 1: UMP <=> UDP. ATP + UMP <=> ADP + UDP (R00158, EC 2.7.4.22). Catalysed by uridylate kinase: EK0264_17285.
Step 2: UDP <=> UTP. ATP + UDP <=> ADP + UTP (R00156, EC 2.7.4.6). Catalysed by nucleoside-diphosphate kinase: EK0264_03110.
Step 3: UTP => CTP. ATP + UTP + Ammonia <=> ADP + Orthophosphate + CTP (R00571, EC 6.3.4.2). Catalysed by CTP synthase: EK0264_00535. Alternatively: ATP + UTP + L-Glutamine + H2O <=> ADP + Orthophosphate + CTP + L-Glutamate (R00573, EC 6.3.4.2). Catalysed by CTP synthase: EK0264_00535.
Step 4: CTP <=> CDP. ATP + CDP <=> ADP + CTP (R00570, EC 2.7.4.6). Catalysed by nucleoside-diphosphate kinase: EK0264_03110.

## Adenine ribonucleotide degradation, AMP => Urate (module M00958, complete in this genome)
Step 1: AMP => IMP. Reaction R00181. No gene is listed for this step.
Step 2: IMP => Inosine. IMP + H2O <=> Inosine + Orthophosphate (R01126, EC 3.1.3.5). Catalysed by 5'-nucleotidase: EK0264_12375; 5'-nucleotidase: EK0264_13595.
Step 3: From the substrate of step 1: AMP => Adenosine. AMP + H2O <=> Adenosine + Orthophosphate (R00183, EC 3.1.3.5). Catalysed by 5'-nucleotidase: EK0264_12375; 5'-nucleotidase: EK0264_13595.
Step 4: Adenosine => Inosine. Adenosine + H2O <=> Inosine + Ammonia (R01560, EC 3.5.4.4). Catalysed by purine-nucleoside/S-methyl-5'-thioadenosine phosphorylase / adenosine deaminase: pgeF (EK0264_01745).
Step 5: Inosine <=> Hypoxanthine. Inosine + Orthophosphate <=> Hypoxanthine + alpha-D-Ribose 1-phosphate (R01863, EC 2.4.2.1). Catalysed by purine-nucleoside phosphorylase: deoD (EK0264_14660); purine-nucleoside/S-methyl-5'-thioadenosine phosphorylase / adenosine deaminase: pgeF.
Step 6: Hypoxanthine => Xanthine. Hypoxanthine + NAD+ + H2O <=> Xanthine + NADH + H+ (R01768, EC 1.17.1.4). Catalysed by xanthine dehydrogenase YagR molybdenum-binding subunit: EK0264_09135; xanthine dehydrogenase YagS FAD-binding subunit: EK0264_09130; xanthine dehydrogenase YagT iron-sulfur-binding subunit: EK0264_09125.
Step 7: Xanthine => Urate. Xanthine + NAD+ + H2O <=> Urate + NADH + H+ (R02103, EC 1.17.1.4). Catalysed by xanthine dehydrogenase YagR molybdenum-binding subunit: EK0264_09135; xanthine dehydrogenase YagS FAD-binding subunit: EK0264_09130; xanthine dehydrogenase YagT iron-sulfur-binding subunit: EK0264_09125.

## Adenine ribonucleotide biosynthesis, IMP => ADP,ATP (module M00049, complete in this genome)
Step 1: IMP => N6-(1,2-Dicarboxyethyl)-AMP. GTP + IMP + L-Aspartate <=> GDP + Orthophosphate + N6-(1,2-Dicarboxyethyl)-AMP (R01135, EC 6.3.4.4). Catalysed by adenylosuccinate synthase: EK0264_06995.
Step 2: N6-(1,2-Dicarboxyethyl)-AMP => AMP. N6-(1,2-Dicarboxyethyl)-AMP <=> Fumarate + AMP (R01083, EC 4.3.2.2). Catalysed by adenylosuccinate lyase: EK0264_06960.
Step 3: AMP <=> ADP. ATP + AMP <=> 2 ADP (R00127, EC 2.7.4.3). Catalysed by adenylate kinase: EK0264_14440.
Step 4: ADP <=> ATP. ATP + NDP <=> ADP + Nucleoside triphosphate (R00331, EC 2.7.4.6). Catalysed by nucleoside-diphosphate kinase: EK0264_03110.

## Deoxyribonucleotide biosynthesis, ADP/GDP/CDP/UDP => dATP/dGTP/dCTP/dUTP (module M00053, partly present)
Step 1: ADP => dADP. dADP + Thioredoxin disulfide + H2O <=> Thioredoxin + ADP (R02017, EC 1.17.4.1). Catalysed by ribonucleoside-diphosphate reductase alpha chain: EK0264_17755.
Step 2: dADP <=> dATP. ATP + dADP <=> ADP + dATP (R01137, EC 2.7.4.6). Catalysed by nucleoside-diphosphate kinase: EK0264_03110.
Step 3: New starting compound: GDP => dGDP. dGDP + Thioredoxin disulfide + H2O <=> GDP + Thioredoxin (R02019, EC 1.17.4.1). Catalysed by ribonucleoside-diphosphate reductase alpha chain: EK0264_17755.
Step 4: dGDP <=> dGTP. ATP + dGDP <=> ADP + dGTP (R01857, EC 2.7.4.6). Catalysed by nucleoside-diphosphate kinase: EK0264_03110.
Step 5: New starting compound: CDP => dCDP. dCDP + Thioredoxin disulfide + H2O <=> Thioredoxin + CDP (R02024, EC 1.17.4.1). Catalysed by ribonucleoside-diphosphate reductase alpha chain: EK0264_17755.
Step 6: dCDP <=> dCTP. ATP + dCDP <=> ADP + dCTP (R02326, EC 2.7.4.6). Catalysed by nucleoside-diphosphate kinase: EK0264_03110.
Step 7: New starting compound: UDP <=> dUDP. dUDP + Thioredoxin disulfide + H2O <=> Thioredoxin + UDP (R02018, EC 1.17.4.1). Catalysed by ribonucleoside-diphosphate reductase alpha chain: EK0264_17755.
Step 8: dUDP <=> dUTP. ATP + dUDP <=> ADP + dUTP (R02331, EC 2.7.4.6). Catalysed by nucleoside-diphosphate kinase: EK0264_03110.

## Pyrimidine deoxyribonucleotide biosynthesis, UDP => dTTP (module M00938, partly present)
Step 1: UDP <=> dUDP. Reaction R02018 (EK0264_17755), as in step 7 of module M00053.
Step 2: dUDP <=> dUTP. Reaction R02331 (EK0264_03110), as in step 8 of module M00053.
Step 3: dUTP => dUMP. dUTP + H2O <=> dUMP + Diphosphate (R02100, EC 3.6.1.23). Catalysed by dUTP diphosphatase: EK0264_17880.
Step 4: dUMP => dTMP. dUMP + 5,10-Methylenetetrahydrofolate <=> Dihydrofolate + dTMP (R02101, EC 2.1.1.45). Catalysed by thymidylate synthase: EK0264_17455. Alternatively: 5,10-Methylenetetrahydrofolate + dUMP + NADPH + H+ <=> Tetrahydrofolate + dTMP + NADP+ (R06613, EC 2.1.1.148). Catalysed by thymidylate synthase (FAD): EK0264_17570.
Step 5: dTMP => dTDP. ATP + dTMP <=> ADP + dTDP (R02094, EC 2.7.4.9). Catalysed by dTMP kinase: EK0264_12040, EK0264_12045.
Step 6: dTDP <=> dTTP. ATP + dTDP <=> ADP + dTTP (R02093, EC 2.7.4.6). Catalysed by nucleoside-diphosphate kinase: EK0264_03110.

## Guanine ribonucleotide degradation, GMP => Urate (module M00959, partly present)
Step 1: GMP => Guanosine. GMP + H2O <=> Guanosine + Orthophosphate (R01227, EC 3.1.3.5). Catalysed by 5'-nucleotidase: EK0264_12375; 5'-nucleotidase: EK0264_13595.
Step 2: Guanosine <=> Guanine. Guanosine + Orthophosphate <=> Guanine + alpha-D-Ribose 1-phosphate (R02147, EC 2.4.2.1). Catalysed by purine-nucleoside phosphorylase: deoD; purine-nucleoside/S-methyl-5'-thioadenosine phosphorylase / adenosine deaminase: pgeF.
Step 3: Guanine => Xanthine. Reaction R01676. No gene is listed for this step.
Step 4: Xanthine => Urate. Reaction R02103 (EK0264_09135, EK0264_09130, EK0264_09125), as in step 7 of module M00958.

## Further reactions
- Adenine <=> AMP. AMP + Diphosphate <=> Adenine + 5-Phospho-alpha-D-ribose 1-diphosphate (R00190, EC 2.4.2.7). Catalysed by adenine phosphoribosyltransferase: EK0264_01255.
- Hypoxanthine => IMP. IMP + Diphosphate <=> Hypoxanthine + 5-Phospho-alpha-D-ribose 1-diphosphate (R01132, EC 2.4.2.8). Catalysed by hypoxanthine phosphoribosyltransferase: hpt (EK0264_12340).
- GMP => IMP. IMP + Ammonia + NADP+ <=> GMP + NADPH + H+ (R01134, EC 1.7.1.7). Catalysed by GMP reductase: EK0264_10980.
- dGTP => Deoxyguanosine. dGTP + H2O <=> Deoxyguanosine + Triphosphate (R01856, EC 3.1.5.1). Catalysed by dGTPase: EK0264_02770.
- dGMP => Deoxyguanosine. dGMP + H2O <=> Deoxyguanosine + Orthophosphate (R01968, EC 3.1.3.5). Catalysed by 5'-nucleotidase: EK0264_12375; 5'-nucleotidase: EK0264_13595.
- Deoxyguanosine <=> Guanine. Deoxyguanosine + Orthophosphate <=> Guanine + 2-Deoxy-D-ribose 1-phosphate (R01969, EC 2.4.2.1). Catalysed by purine-nucleoside phosphorylase: deoD.
- Guanine => GMP. GMP + Diphosphate <=> Guanine + 5-Phospho-alpha-D-ribose 1-diphosphate (R01229, EC 2.4.2.8). Catalysed by hypoxanthine phosphoribosyltransferase: hpt.
- dGMP <=> dGDP. ATP + dGMP <=> ADP + dGDP (R02090, EC 2.7.4.8). Catalysed by guanylate kinase: EK0264_01000.
- Cytosine => Uracil. Cytosine + H2O <=> Uracil + Ammonia (R00974, EC 3.5.4.1). Catalysed by cytosine/creatinine deaminase: EK0264_13655.
- Uracil => UMP. UMP + Diphosphate <=> Uracil + 5-Phospho-alpha-D-ribose 1-diphosphate (R00966, EC 2.4.2.9). Catalysed by uracil phosphoribosyltransferase: EK0264_15205; pyrimidine operon attenuation protein / uracil phosphoribosyltransferase: pyrR (EK0264_01055).
- UMP => Uridine. UMP + H2O <=> Uridine + Orthophosphate (R00963, EC 3.1.3.5). Catalysed by 5'-nucleotidase: EK0264_12375; 5'-nucleotidase: EK0264_13595.
- Uridine => Uracil. Uridine + H2O <=> Uracil + D-Ribose (R01080, EC 3.2.2.3). Catalysed by inosine/uridine nucleosidase: EK0264_09080.
- Uridine <=> Uracil. Uridine + Orthophosphate <=> Uracil + alpha-D-Ribose 1-phosphate (R01876, EC 2.4.2.3). Catalysed by uridine phosphorylase: EK0264_16900.
- CMP => Cytidine. CMP + H2O <=> Cytidine + Orthophosphate (R00511, EC 3.1.3.5). Catalysed by 5'-nucleotidase: EK0264_12375; 5'-nucleotidase: EK0264_13595.
- CMP <=> CDP. ATP + CMP <=> ADP + CDP (R00512, EC 2.7.4.25). Catalysed by CMP/dCMP kinase: cmk (EK0264_00470).
- Cytidine => Uridine. Cytidine + H2O <=> Uridine + Ammonia (R01878, EC 3.5.4.5). Catalysed by cytidine deaminase: EK0264_15170.
- dUMP => dUDP. ATP + dUMP <=> ADP + dUDP (R02098, EC 2.7.4.9). Catalysed by dTMP kinase: EK0264_12040, EK0264_12045.
- dUMP => Deoxyuridine. dUMP + H2O <=> Deoxyuridine + Orthophosphate (R02102, EC 3.1.3.5). Catalysed by 5'-nucleotidase: EK0264_12375; 5'-nucleotidase: EK0264_13595.
- Deoxyuridine => dUMP. ATP + Deoxyuridine <=> ADP + dUMP (R02099, EC 2.7.1.21). Catalysed by thymidine kinase: EK0264_18360.
- dCMP => Deoxycytidine. dCMP + H2O <=> Deoxycytidine + Orthophosphate (R01664, EC 3.1.3.5). Catalysed by 5'-nucleotidase: EK0264_12375; 5'-nucleotidase: EK0264_13595.
- dCMP <=> dCDP. ATP + dCMP <=> ADP + dCDP (R01665, EC 2.7.4.25). Catalysed by CMP/dCMP kinase: cmk.
- Deoxycytidine => Deoxyuridine. Deoxycytidine + H2O <=> Deoxyuridine + Ammonia (R02485, EC 3.5.4.5). Catalysed by cytidine deaminase: EK0264_15170.
- dCTP => dUTP. dCTP + H2O <=> dUTP + Ammonia (R02325, EC 3.5.4.13). Catalysed by dCTP deaminase: EK0264_11765.
- dTMP => Thymidine. dTMP + H2O <=> Thymidine + Orthophosphate (R01569, EC 3.1.3.5). Catalysed by 5'-nucleotidase: EK0264_12375; 5'-nucleotidase: EK0264_13595.
- Thymidine => dTMP. ATP + Thymidine <=> ADP + dTMP (R01567, EC 2.7.1.21). Catalysed by thymidine kinase: EK0264_18360.
- Thymidine <=> Thymine. Thymidine + Orthophosphate <=> Thymine + 2-Deoxy-D-ribose 1-phosphate (R01570, EC 2.4.2.4). Catalysed by thymidine phosphorylase: EK0264_15175.
- dTTP => dTMP. dTTP + H2O <=> dTMP + Diphosphate (R11323, EC 3.6.1.-). Catalysed by nucleoside triphosphate pyrophosphatase: EK0264_15250.
- Inosine => Hypoxanthine. Inosine + H2O <=> Hypoxanthine + D-Ribose (R01770, EC 3.2.2.2). Catalysed by inosine/uridine nucleosidase: EK0264_09080.
- Adenosine <=> Adenine. Adenosine + Orthophosphate <=> Adenine + alpha-D-Ribose 1-phosphate (R01561, EC 2.4.2.1). Catalysed by purine-nucleoside phosphorylase: deoD; purine-nucleoside/S-methyl-5'-thioadenosine phosphorylase / adenosine deaminase: pgeF.
- Xanthine => Xanthosine 5'-phosphate. Xanthosine 5'-phosphate + Diphosphate <=> Xanthine + 5-Phospho-alpha-D-ribose 1-diphosphate (R02142, EC 2.4.2.8). Catalysed by hypoxanthine phosphoribosyltransferase: hpt.
- Xanthosine 5'-phosphate => Xanthosine. Xanthosine 5'-phosphate + H2O <=> Xanthosine + Orthophosphate (R02719, EC 3.1.3.5). Catalysed by 5'-nucleotidase: EK0264_12375; 5'-nucleotidase: EK0264_13595.
- Xanthosine <=> Xanthine. Xanthosine + Orthophosphate <=> Xanthine + alpha-D-Ribose 1-phosphate (R02297, EC 2.4.2.1). Catalysed by purine-nucleoside phosphorylase: deoD.
- UTP => UMP. UTP + H2O <=> UMP + Diphosphate (R00662, EC 3.6.1.-). Catalysed by nucleoside triphosphate pyrophosphatase: EK0264_15250.
- CTP => CMP. CTP + H2O <=> CMP + Diphosphate (R00515, EC 3.6.1.-). Catalysed by nucleoside triphosphate pyrophosphatase: EK0264_15250.
- XTP => Xanthosine 5'-phosphate. XTP + H2O <=> Xanthosine 5'-phosphate + Diphosphate (R02720, EC 3.6.1.66). Catalysed by XTP/dITP diphosphohydrolase: rdgB (EK0264_03845).
- dIDP <=> dITP. ATP + dIDP <=> ADP + dITP (R03530, EC 2.7.4.6). Catalysed by nucleoside-diphosphate kinase: EK0264_03110.
- dITP => 2'-Deoxyinosine 5'-phosphate. dITP + H2O <=> 2'-Deoxyinosine 5'-phosphate + Diphosphate (R03531, EC 3.6.1.66). Catalysed by XTP/dITP diphosphohydrolase: rdgB.
- 2'-Deoxyinosine 5'-phosphate => Deoxyinosine. 2'-Deoxyinosine 5'-phosphate + H2O <=> Deoxyinosine + Orthophosphate (R12958, EC 3.1.3.5). Catalysed by 5'-nucleotidase: EK0264_12375; 5'-nucleotidase: EK0264_13595.
- Deoxyinosine <=> Hypoxanthine. Deoxyinosine + Orthophosphate <=> Hypoxanthine + 2-Deoxy-D-ribose 1-phosphate (R02748, EC 2.4.2.1). Catalysed by purine-nucleoside phosphorylase: deoD.
- IDP <=> ITP. ATP + IDP <=> ADP + ITP (R00722, EC 2.7.4.6). Catalysed by nucleoside-diphosphate kinase: EK0264_03110.
- dAMP <=> dADP. ATP + dAMP <=> ADP + dADP (R01547, EC 2.7.4.3). Catalysed by adenylate kinase: EK0264_14440.
- dAMP => Deoxyadenosine. dAMP + H2O <=> Deoxyadenosine + Orthophosphate (R02088, EC 3.1.3.5). Catalysed by 5'-nucleotidase: EK0264_12375; 5'-nucleotidase: EK0264_13595.
- Deoxyadenosine <=> Adenine. Deoxyadenosine + Orthophosphate <=> Adenine + 2-Deoxy-D-ribose 1-phosphate (R02557, EC 2.4.2.1). Catalysed by purine-nucleoside phosphorylase: deoD.

## Modules complete in this genome
- Adenine ribonucleotide biosynthesis, IMP => ADP,ATP (M00049)
- Guanine ribonucleotide biosynthesis, IMP => GDP,GTP (M00050)
- Pyrimidine ribonucleotide biosynthesis, UMP => UDP/UTP,CDP/CTP (M00052)
- Adenine ribonucleotide degradation, AMP => Urate (M00958)
